Shewanella_baltica_S30_bc25__testmultiplegenomes_RAST_fbamodel_SEED_model (TheMEMOLab/SalmonMicrobialGenomeAtlas_SMGA): D-Glutamine and D-glutamate metabolism
Organism: Shewanella baltica
3 reactions and 4 genes.
The model file names no subsystems; reactions are grouped by the subsystem or pathway that their identifiers have in BiGG, VMH, KEGG or MetaCyc, so a group may be only a fragment of its pathway.

- ATP + L-Alanine + UDP-MurNAc => ADP + Phosphate + H+ + UDP-N-acetylmuramoyl-L-alanine in the cytosol_0. UDP-N-acetylmuramate:L-alanine ligase (ADP-forming) (EC 6.3.2.8), encoded by Shewanella_baltica_S30_bc25__testmultiplegenomes.RAST.CDS.4171.
- ATP + D-Glutamate + UDP-N-acetylmuramoyl-L-alanine => ADP + Phosphate + H+ + UDP-N-acetylmuramoyl-L-alanyl-D-glutamate in the cytosol_0. UDP-N-acetylmuramoyl-L-alanine:D-glutamate ligase(ADP-forming) (EC 6.3.2.9), encoded by Shewanella_baltica_S30_bc25__testmultiplegenomes.RAST.CDS.4174.
- L-Glutamate <=> D-Glutamate in the cytosol_0. glutamate racemase (EC 5.1.1.3), encoded by Shewanella_baltica_S30_bc25__testmultiplegenomes.RAST.CDS.191 or Shewanella_baltica_S30_bc25__testmultiplegenomes.RAST.CDS.3574.

Genes: Shewanella_baltica_S30_bc25__testmultiplegenomes.RAST.CDS.4171, Shewanella_baltica_S30_bc25__testmultiplegenomes.RAST.CDS.4174, Shewanella_baltica_S30_bc25__testmultiplegenomes.RAST.CDS.191, Shewanella_baltica_S30_bc25__testmultiplegenomes.RAST.CDS.3574